AGORA2 Escherichia coli 4 0967: Galactose metabolism
Organism: Escherichia coli 4 0967
15 reactions and 21 genes.

1. galactose-6-phosphate isomerase, EC 5.3.1.26
   6-Phospho-D-galactose <=> D-Tagatose 6-phosphate  (cytosol)
   Genes: WP_000151717.1 or EC40967_RS20445
   MetaNetX MNXR55526

2. Galactitol-1-phosphate dehydrogenase, EC 1.1.1.251
   Galactitol 1-phosphate + Nicotinamide adenine dinucleotide <=> proton + Nicotinamide adenine dinucleotide - reduced + D-Tagatose 6-phosphate  (cytosol)
   Genes: (EC40967_RS01630 or WP_000844219.1) or (WP_000844219.1 or EC40967_RS01630)
   MetaNetX MNXR2713

3. galactonate dehydratase, EC 4.2.1.6
   D-Galactonate => 2-Dehydro-3-deoxy-D-galactonate + Water  (cytosol)
   Genes: (EC40967_RS04335 or WP_000704998.1) or (WP_000704998.1 or EC40967_RS04335)
   MetaNetX MNXR2500

4. 2-dehydro-3-deoxygalactonokinase, EC 2.7.1.58
   2-Dehydro-3-deoxy-D-galactonate + ATP => 2-Dehydro-3-deoxy-D-galactonate 6-phosphate + ADP + proton  (cytosol)
   Genes: EC40967_RS04325
   MetaNetX MNXR33792

5. 2-dehydro-3-deoxy-6-phosphogalactonate aldolase, EC 4.1.2.21
   2-Dehydro-3-deoxy-D-galactonate 6-phosphate <=> Glyceraldehyde 3-phosphate + Pyruvate  (cytosol)
   Genes: EC40967_RS04330 or EC40967_RS07795
   MetaNetX MNXR55208

6. Tagatose-bisphosphate aldolase, EC 4.1.2.40
   D-Tagatose 1,6-biphosphate <=> Dihydroxyacetone phosphate + Glyceraldehyde 3-phosphate  (cytosol)
   Genes: EC40967_RS07250
   MetaNetX MNXR51075

7. galactitol-1-phosphate:NAD+ oxidoreductase
   Galactitol 1-phosphate + Nicotinamide adenine dinucleotide <=> L-Tagatose 6-phosphate + Nicotinamide adenine dinucleotide - reduced  (cytosol)
   Genes: EC40967_RS01630 or WP_000844219.1

8. 3-Ketolactose galactohydrolase
   3-Ketolactose + Water <=> 3-Keto-beta-D-galactose + beta D-glucose  (cytosol)
   Genes: EC40967_RS21820

9. b-galactosidase, EC 3.2.1.23
   Water + Lactose => D-Galactose + D-glucose  (cytosol)
   Genes: EC40967_RS21820 or EC40967_RS21820
   MetaNetX MNXR93705

10. Galactokinase, EC 2.7.1.6
   ATP + D-Galactose => ADP + D-galactopyranose 1-phosphate + proton  (cytosol)
   Genes: EC40967_RS24140 or WP_000053415.1
   MetaNetX MNXR32659

11. Galactose-1-Phosphate Uridylyltransferase, EC 2.7.7.10, 2.7.7.64
   D-galactopyranose 1-phosphate + proton + UTP <=> Diphosphate + UDP-D-galactose(2-)  (cytosol)
   Genes: EC40967_RS24145 or WP_000191518.1
   Rhea 14212; KEGG R00502; MetaNetX MNXR100014

12. UDPglucose 4-Epimerase, EC 5.1.3.2
   UDPglucose <=> UDP-D-galactose(2-)  (cytosol)
   Genes: EC40967_RS24150 or WP_001265443.1
   KEGG R00291; MetaNetX MNXR105057

13. UDPglucose-Hexose-1-Phosphate Uridylyltransferase, EC 2.7.7.12
   D-galactopyranose 1-phosphate + UDPglucose <=> D-Glucose 1-phosphate + UDP-D-galactose(2-)  (cytosol)
   KEGG R00955; MetaNetX MNXR105090

14. UTP-Glucose-1-Phosphate Uridylyltransferase, EC 2.7.7.9
   D-Glucose 1-phosphate + proton + UTP <=> Diphosphate + UDPglucose  (cytosol)
   Genes: WP_000718995.1 or EC40967_RS27470 or EC40967_RS01210
   MetaNetX MNXR69105

15. 1,4-Lactone hydroxyacylhydrolase
   1,4-Lactone + Water <=> 4-Hydroxyacid + proton  (cytosol)
   Genes: WP_000635545.1

Genes: EC40967_RS04325, EC40967_RS04330, EC40967_RS07795, WP_000151717.1, EC40967_RS20445, EC40967_RS04335, WP_000704998.1, EC40967_RS24140, WP_000053415.1, EC40967_RS24145, WP_000191518.1, WP_000718995.1, EC40967_RS27470, EC40967_RS01210, EC40967_RS01630, WP_000844219.1, EC40967_RS21820, WP_000635545.1, EC40967_RS07250, EC40967_RS24150, WP_001265443.1